Pyrimidine metabolism in an organism or community that the file does not name
Subsystem of iIS312_20260219_3985 (ranaabarghout/kinGEMs), a genome-scale metabolic model of an organism or community that the file does not name. It holds 8 reactions and 3 genes.
The model file names no subsystems; reactions are grouped by the subsystem or pathway that their identifiers have in BiGG, VMH, KEGG or MetaCyc, so a group may be only a fragment of its pathway.

- DUTP + H2O => DUMP + H+ + Diphosphate in the mitochondria. DUTP diphosphatase (EC 3.6.1.-, 3.6.1.23, 3.6.1.9), encoded by TCDM_01832.
- DUTP + H2O => DUMP + H+ + Diphosphate in the nucleus. DUTP diphosphatase, nuclear (EC 3.6.1.-, 3.6.1.23, 3.6.1.9), encoded by TCDM_01832.
- ATP C10H12N5O13P3 + Deoxyuridine => ADP C10H12N5O10P2 + DUMP + H+ in the mitochondria. Deoxyuridine kinase (ATP:Deoxyuridine), mitochondrial (EC 2.7.1.145, 2.7.1.21), encoded by TCDM_09578.
- ATP C10H12N5O13P3 + Thymidine => ADP C10H12N5O10P2 + DTMP + H+ in the mitochondria. Thymidine kinase (ATP:thymidine) (EC 2.7.1.145, 2.7.1.21), encoded by TCDM_09578.
- ATP + Ammonium + UTP => ADP + CTP + 2 H+ + Phosphate in the nucleus. CTP synthase (NH3), encoded by TCDM_01016.
- ATP + L-Glutamine + H2O + UTP => ADP + CTP + L-Glutamate + 2 H+ + Phosphate in the nucleus. CTP synthase (glutamine), encoded by TCDM_01016.
- ATP + CMP => ADP + CDP in the nucleus. Cytidylate kinase (CMP),nuclear (EC 2.7.4.25, 2.7.4.14), no gene assigned.
- DCMP + H2O + H+ => DUMP + Ammonium in the cytosol. DCMP deaminase (EC 3.5.4.12), no gene assigned.

Genes: TCDM_01832, TCDM_09578, TCDM_01016